De Novo Triacylglycerol Biosynthesis TG(18:1(11Z)/20:3(5Z,8Z,11Z)/20:4(5Z,8Z,11Z,14Z)) (SMP0066270, PW067280)

Organism: Mus musculus
Category: Metabolite Pathway / Metabolic
Propagated by homology from SMP0021875

Description
A triglyceride (TG, triacylglycerol, TAG, or triacylglyceride) is an ester derived from glycerol and three fatty acids. Triglycerides are the main constituents of body fat in humans and other animals, as well as vegetable fat. They are also present in the blood to enable the bidirectional transference of adipose fat and blood glucose from the liver, and are a major component of human skin oils (Wikipedia). De novo biosynthesis of triglycerides is also known as the phosphatidic acid pathway, and it is mainly associated with the liver and adipose tissue. All membrane-localized enzymes are coloured dark green in the image. First, dihydroxyacetone phosphate (or glycerone phosphate) from glycolysis is used by the cytosolic enzyme glycerol-3-phosphate dehydrogenase [NAD(+)] to synthesize sn-glycerol 3-phosphate. Second, the mitochondrial outer membrane enzyme glycerol-3-phosphate acyltransferase esterifies an acyl-group to the sn-1 position of sn-glycerol 3-phosphate to form 1-acyl-sn-glycerol 3-phosphate (lysophosphatidic acid or LPA). The next three steps are localized to the endoplasmic reticulum membrane. The enzyme 1-acyl-sn-glycerol-3-phosphate acyltransferase converts LPA into phosphatidic acid (1,2-diacyl-sn-glycerol 3-phosphate) by esterifying an acyl-group to the sn-2 position of the glycerol backbone. Next, magnesium-dependent phosphatidate phosphatase catalyzes the conversion of phosphatidic acid into diacylglycerol. Last, the enzyme diacylglycerol O-acyltransferase synthesizes triacylglycerol from diacylglycerol and a fatty acyl-CoA.

Proteins
Diacylglycerol O-acyltransferase 1 (Dgat1, Q9Z2A7); Glycerol-3-phosphate acyltransferase 1, mitochondrial (Gpam, Q61586); Phosphatidate phosphatase LPIN1 (Lpin1, Q91ZP3); 1-acyl-sn-glycerol-3-phosphate acyltransferase beta (Agpat2, Q8K3K7); Glycerol-3-phosphate dehydrogenase [NAD(+)], cytoplasmic (Gpd1, P13707)

Metabolites
Arachidonyl-CoA; Coenzyme A; DG(18:1(11Z)/20:3(5Z,8Z,11Z)/0:0); Dihydroxyacetone phosphate; Glycerol 3-phosphate; Hydrogen Ion; LPA(18:1(11Z)/0:0); Meadoyl-CoA; NAD; NADH; PA(18:1(11Z)/20:3(5Z,8Z,11Z)); Phosphate; TG(18:1(11Z)/20:3(5Z,8Z,11Z)/20:4(5Z,8Z,11Z,14Z)); Water; cis-Vaccenoyl-CoA

Reactions
1. NADH + Dihydroxyacetone phosphate + Hydrogen Ion => NAD + Glycerol 3-phosphate; enzyme: Glycerol-3-phosphate dehydrogenase [NAD(+)], cytoplasmic (Gpd1)
2. Glycerol 3-phosphate + cis-Vaccenoyl-CoA => Coenzyme A + LPA(18:1(11Z)/0:0); enzyme: Glycerol-3-phosphate acyltransferase 1, mitochondrial (Gpam)
3. Transport: LPA(18:1(11Z)/0:0) [Mitochondrial Outer Membrane] => LPA(18:1(11Z)/0:0) [Endoplasmic Reticulum Membrane]
4. Meadoyl-CoA + LPA(18:1(11Z)/0:0) => Coenzyme A + PA(18:1(11Z)/20:3(5Z,8Z,11Z)); enzyme: 1-acyl-sn-glycerol-3-phosphate acyltransferase beta (Agpat2)
5. Water + PA(18:1(11Z)/20:3(5Z,8Z,11Z)) => DG(18:1(11Z)/20:3(5Z,8Z,11Z)/0:0) + Phosphate; enzyme: Phosphatidate phosphatase LPIN1 (Lpin1)
6. Arachidonyl-CoA + DG(18:1(11Z)/20:3(5Z,8Z,11Z)/0:0) => Coenzyme A + TG(18:1(11Z)/20:3(5Z,8Z,11Z)/20:4(5Z,8Z,11Z,14Z)); enzyme: Diacylglycerol O-acyltransferase 1 (Dgat1)

Linked pathways
Glycolysis via Dihydroxyacetone phosphate

References
PMID 8944226, PMID 3027100, PMID 3755721, PMID 3015943, PMID 11792863, PMID 11138012, PMID 16141072